Pathway: Streptomycin biosynthesis - Escherichia coli K-12 W3110
KEGG pathway ecj00521
Organism: Escherichia coli K-12 W3110 (Prokaryotes > Bacteria > Enterobacteria > Escherichia)
Derived from the reference map by orthology, which does not show that the pathway is active here.
Class: Metabolism > Biosynthesis of other secondary metabolites

Streptomycin is an aminocyclitol-aminoglycoside antibiotic produced by Streptomyces griseus. Streptomycin consists of aminocyclitol (streptidine), 6-deoxyhexose (streptose), and N-methyl-L-glucosamine moieties, which are formed by independent biosynthetic pathways. All of the moieties are derived from D-glucose. The streptidine moiety is synthesized via myo-inositol, which is then oxidized at C-1 and transaminated to give scyllo-inosamine. After phosphorylation, the compound is transamidinated by arginine. The same procedure is repeated at the C-3 position. The streptose moiety is made from D-glucose via a dTDP-glucose pathway. The exact biosynthetic route for the N-methyl-L-glucosamine moiety is unknown, though the biosynthetic gene cluster have been proposed.

## dTDP-L-Rha biosynthesis, Glc-1P => dTDP-L-Rha (module M00793, complete in this genome)
Step 1: D-Glucose 1-phosphate => dTDP-glucose. dTTP + D-Glucose 1-phosphate <=> Diphosphate + dTDP-glucose (R02328, EC 2.7.7.24). Catalysed by glucose-1-phosphate thymidylyltransferase: rfbA (JW2024), rffH (JW3763).
Step 2: dTDP-glucose => dTDP-4-oxo-6-deoxy-D-glucose. dTDP-glucose <=> dTDP-4-oxo-6-deoxy-D-glucose + H2O (R06513, EC 4.2.1.46). Catalysed by dTDP-glucose 4,6-dehydratase: rfbB (JW2026), rffG (JW5598).
Step 3: dTDP-4-oxo-6-deoxy-D-glucose <=> dTDP-4-dehydro-beta-L-rhamnose (R06514, EC 5.1.3.13). Catalysed by dTDP-4-dehydrorhamnose 3,5-epimerase: rfbC (JW2023).
Step 4: dTDP-4-dehydro-beta-L-rhamnose => dTDP-L-rhamnose. dTDP-L-rhamnose + NADP+ <=> dTDP-4-dehydro-beta-L-rhamnose + NADPH + H+ (R02777, EC 1.1.1.133). Catalysed by dTDP-4-dehydrorhamnose reductase: rfbD (JW2025).

## Further reactions
D-Glucose 1-phosphate <=> D-Glucose 6-phosphate (R08639, EC 5.4.2.2). Catalysed by phosphoglucomutase: pgm (JW0675).
1D-myo-Inositol 3-phosphate => myo-Inositol. 1D-myo-Inositol 3-phosphate + H2O <=> myo-Inositol + Orthophosphate (R01187, EC 3.1.3.25). Catalysed by myo-inositol-1(or 4)-monophosphatase: suhB (JW2517).
D-Glucose => D-Glucose 6-phosphate. ATP + D-Glucose <=> ADP + D-Glucose 6-phosphate (R00299, EC 2.7.1.2). Catalysed by glucokinase: glk (JW2385).

## Compounds on the reference map, across all species
D-Glucose; D-Glucose 6-phosphate; D-Glucose 1-phosphate; myo-Inositol; Streptomycin; dTDP-4-dehydro-beta-L-rhamnose; 2,4,6/3,5-Pentahydroxycyclohexanone; dTDP-glucose; Streptidine 6-phosphate; Streptomycin 6-phosphate; 1-Amino-1-deoxy-scyllo-inositol; Dihydrostreptomycin 6-phosphate; 1-Amino-1-deoxy-scyllo-inositol 4-phosphate; 1-Guanidino-1-deoxy-scyllo-inositol 4-phosphate; 1D-1-Guanidino-3-amino-1,3-dideoxy-scyllo-inositol; dTDP-L-rhamnose; dTDP-L-dihydrostreptose; 1D-myo-Inositol 3-phosphate; 1-Guanidino-1-deoxy-scyllo-inositol; 1D-1-Guanidino-1-deoxy-3-dehydro-scyllo-inositol; O-(1->4)-alpha-L-Dihydrostreptosyl-streptidine 6-phosphate; NDP-N-methyl-L-glucosamine; N1-Amidinostreptamine 6-phosphate; dTDP-4-oxo-6-deoxy-D-glucose

## Modules complete in this genome
dTDP-L-Rha biosynthesis, Glc-1P => dTDP-L-Rha (M00793)

## Drugs
Streptomycin (INN)

## Related pathways
Polyketide sugar unit biosynthesis
